Path2Models BMID000000141380: Pyruvate metabolism
Organism: Granulicella tundricola MP5ACTX9
31 reactions and 32 genes.
The model assigns no subsystems; reactions are grouped by the KEGG pathway of their KEGG reaction, so a group may be only a fragment of its pathway. Arrows are two-way because the pipeline did not curate directions.

- CoA + acetoacetyl-CoA(4-) <-> 2 acetyl-CoA(4-) in the intracellular. Acetyl-CoA:acetyl-CoA C-acetyltransferase (EC 2.3.1.16, 2.3.1.9), encoded by AciX9_1021.
- H2O + acetyl-CoA(4-) + 3-methyl-2-oxobutanoate <-> H(+) + CoA + (2S)-2-isopropylmalate(2-) in the intracellular. acetyl-CoA:3-methyl-2-oxobutanoate C-acetyltransferase (thioester-hydrolysing, carboxymethyl-forming) (EC 2.3.3.13, 4.1.3.12), encoded by AciX9_2755.
- H(+) + AMP + acetyl-CoA(4-) <-> CoA + acetyl AMP in the intracellular. acetyl adenylate:CoA acetyltransferase (EC 6.2.1.1), encoded by AciX9_2742.
- H(+) + acetate + ATP <-> diphosphate(3-) + acetyl AMP in the intracellular. ATP:acetate adenylyltransferase (EC 6.2.1.1), encoded by AciX9_2742.
- acetyl phosphate(2-) + phosphate <-> diphosphate(3-) + acetate in the intracellular. diphosphate:acetate phosphotransferase (EC 2.7.2.12), encoded by AciX9_0152 or AciX9_1690.
- H2O + acetaldehyde + NAD(+) <-> 2 H(+) + NADH(2-) + acetate in the intracellular. Acetaldehyde:NAD+ oxidoreductase (EC 1.17.1.4, 1.2.1.18, 1.2.1.19, 1.2.1.21, 1.2.1.22, 1.2.1.24, 1.2.1.28, 1.2.1.3, 1.2.1.31, 1.2.1.32, 1.2.1.36, 1.2.1.39, 1.2.1.41, 1.2.1.46, 1.2.1.47, 1.2.1.48, 1.2.1.5, 1.2.1.69, 1.2.1.8, 1.5.1.12), encoded by AciX9_2779.
- acetyl phosphate(2-) + ADP <-> acetate + ATP in the intracellular. ATP:acetate phosphotransferase (EC 2.7.2.1, 2.7.2.15), encoded by AciX9_0152 or AciX9_1690.
- H2O + pyruvate + Ubiquinone <-> CO(2) + acetate + Ubiquinol in the intracellular. pyruvate:ubiquinone oxidoreductase (EC 1.2.5.1), encoded by AciX9_4331.
- H2O + NADP(+) + acetaldehyde <-> 2 H(+) + acetate + NADPH in the intracellular. Acetaldehyde:NADP+ oxidoreductase (EC 1.2.1.3, 1.2.1.4, 1.2.1.5), encoded by AciX9_2779.
- H2O + acetyl phosphate(2-) <-> H(+) + acetate + phosphate in the intracellular. Acetyl phosphate phosphohydrolase (EC 3.6.1.7), encoded by AciX9_3043.
- CoA + acetate + ATP <-> acetyl-CoA(4-) + ADP + phosphate in the intracellular. Acetate:CoA ligase (ADP-forming) (EC 6.2.1.13), encoded by AciX9_2742.
- H(+) + malonyl-CoA(5-) + ADP + phosphate <-> acetyl-CoA(4-) + ATP + bicarbonate in the intracellular. Acetyl-CoA:carbon-dioxide ligase (ADP-forming) (EC 6.4.1.2), encoded by AciX9_1888 or AciX9_1889 or AciX9_2198 or AciX9_3747.
- CoA + pyruvate <-> acetyl-CoA(4-) + formate in the intracellular. Acetyl-CoA:formate C-acetyltransferase (EC 1.97.1.4, 2.3.1.54), encoded by AciX9_0020 or AciX9_1349.
- H(+) + CO(2) + reduced ferredoxin + acetyl-CoA(4-) <-> CoA + oxidized ferredoxin + pyruvate in the intracellular. pyruvate:ferredoxin 2-oxidoreductase (CoA-acetylating) (EC 1.2.7.-, 1.2.7.1), encoded by AciX9_0020 or AciX9_1349.
- H(+) + H(+) + pyruvate + Thiamine diphosphate <-> CO(2) + 2-Hydroxyethyl-ThPP in the intracellular. pyruvate:thiamin diphosphate acetaldehydetransferase (decarboxylating) (EC 1.2.4.1, 2.2.1.6, 4.1.1.1), encoded by AciX9_1349 or AciX9_0191 or AciX9_2763 or AciX9_2766 or AciX9_0020.
- H(+) + [Dihydrolipoyllysine-residue acetyltransferase] S-acetyldihydrolipoyllysine + Thiamine diphosphate <-> 2-Hydroxyethyl-ThPP + Enzyme N6-(lipoyl)lysine in the intracellular. R03270 (EC 1.2.4.1), encoded by AciX9_1349 or AciX9_0020.
- H(+) + NADH(2-) + Enzyme N6-(lipoyl)lysine <-> dihydrolipoylprotein + NAD(+) in the intracellular. enzyme N6-(dihydrolipoyl)lysine:NAD+ oxidoreductase (EC 1.8.1.4), encoded by AciX9_0020 or AciX9_0024 or AciX9_2785 or AciX9_1679 or AciX9_1349.
- dihydrolipoylprotein + acetyl-CoA(4-) <-> CoA + [Dihydrolipoyllysine-residue acetyltransferase] S-acetyldihydrolipoyllysine in the intracellular. acetyl-CoA:enzyme N6-(dihydrolipoyl)lysine S-acetyltransferase (EC 2.3.1.12), encoded by AciX9_0020 or AciX9_1349.
- H(+) + NADH(2-) + oxaloacetate <-> NAD(+) + (S)-malate in the intracellular. (S)-malate:NAD+ oxidoreductase (EC 1.1.1.299, 1.1.1.37, 1.1.1.38), encoded by AciX9_1376 or AciX9_3119.
- H2O + fumarate(2-) <-> (S)-malate in the intracellular. (S)-malate hydro-lyase (fumarate-forming) (EC 4.2.1.2), encoded by AciX9_3031 or AciX9_3130.
- CO(2) + pyruvate + NADPH <-> NADP(+) + (S)-malate in the intracellular. (S)-Malate:NADP+ oxidoreductase(oxaloacetate-decarboxylating) (EC 1.1.1.38, 1.1.1.39, 1.1.1.40, 4.1.1.3), encoded by AciX9_3129.
- NAD(+) + (S)-malate <-> NADH(2-) + CO(2) + pyruvate in the intracellular. (S)-malate:NAD+ oxidoreductase (decarboxylating) (EC 1.1.1.38, 1.1.1.39, 1.1.1.40, 4.1.1.3), encoded by AciX9_3129.
- H(+) + oxaloacetate + GTP <-> CO(2) + GDP(2-) + phosphoenolpyruvate in the intracellular. GTP:oxaloacetate carboxy-lyase (adding GTP;phosphoenolpyruvate-forming) (EC 4.1.1.32), encoded by AciX9_2691 or AciX9_0396.
- H(+) + CO(2) + phosphoenolpyruvate + IDP <-> ITP(3-) + oxaloacetate in the intracellular. ITP:oxaloacetate carboxy-lyase (adding ITP; phosphoenolpyruvate-forming) (EC 4.1.1.32, 4.1.1.49), encoded by AciX9_2691 or AciX9_0396.
- H(+) + oxaloacetate + phosphate <-> CO(2) + H2O + phosphoenolpyruvate in the intracellular. phosphate:oxaloacetate carboxy-lyase (adding phosphate;phosphoenolpyruvate-forming) (EC 4.1.1.31), encoded by AciX9_0396 or AciX9_2691.
- CO(2) + ADP + phosphoenolpyruvate <-> ATP + oxaloacetate in the intracellular. ATP:oxaloacetate carboxy-lyase (transphosphorylating;phosphoenolpyruvate-forming) (EC 4.1.1.49), encoded by AciX9_0396 or AciX9_2691.
- H(+) + oxaloacetate + NADPH <-> NADP(+) + (S)-malate in the intracellular. (S)-malate:NADP+ oxidoreductase (EC 1.1.1.299, 1.1.1.82), encoded by AciX9_1376 or AciX9_3119.
- pyruvate + ATP <-> H(+) + ADP + phosphoenolpyruvate in the intracellular. ATP:pyruvate 2-O-phosphotransferase (EC 2.7.1.40), encoded by AciX9_2792 or AciX9_3226.
- pyruvate + ribonucleoside triphosphate <-> ribonucleoside diphosphate + phosphoenolpyruvate in the intracellular. NTP:pyruvate O2-phosphotransferase (EC 2.7.1.40), encoded by AciX9_2792.
- H2O + pyruvate + ATP <-> 2 H(+) + AMP + phosphoenolpyruvate + phosphate in the intracellular. ATP:pyruvate,water phosphotransferase (EC 2.7.9.2), encoded by AciX9_2792.
- succinate(2-) + Ubiquinone <-> Ubiquinol + fumarate(2-) in the intracellular. Succinate:ubiquinone oxidoreductase (EC 1.3.5.1), encoded by AciX9_1386 or AciX9_1388 or AciX9_1389.

Genes: AciX9_2779, AciX9_1349, AciX9_0191, AciX9_2763, AciX9_2766, AciX9_0020, AciX9_2792, AciX9_3226, AciX9_0024, AciX9_2785, AciX9_1679, AciX9_2691, AciX9_0396, AciX9_3031, AciX9_3130, AciX9_1376, AciX9_3119, AciX9_1021, AciX9_2755, AciX9_0152, AciX9_1690, AciX9_3129, AciX9_4331, AciX9_2742, AciX9_1888, AciX9_1889, AciX9_2198, AciX9_3747, AciX9_3043, AciX9_1386, AciX9_1388, AciX9_1389